One subsystem of AGORA2 Escherichia coli 2850400, a genome-scale metabolic model of Escherichia coli 2850400, version 2.01: 23 reactions and 20 genes.

reaction | equation | compartment | EC | gene rule | PMID
Carbamoyl-Phosphate Synthase (Glutamine-Hydrolysing) | 2 ATP + L-glutamine + H2O + Bicarbonate → 2 ADP + Carbamoyl phosphate + L-glutamate + 2 H+ + phosphate | cytosol | 6.3.5.5 | 1116018.3.25_4.peg or 1116018.3.26_1.peg | -
aspartate carbamoyltransferase | L-aspartate + Carbamoyl phosphate → N-Carbamoyl-L-aspartate + H+ + phosphate | cytosol | 2.1.3.2 | 1116018.3.4725_5.peg | -
Dihydroorotase | (S)-dihydroorotate + H2O ⇌ N-Carbamoyl-L-aspartate + H+ | cytosol | 3.5.2.3 | 1116018.3.1171_6.peg | -
CTP Synthase (Glutamine) | ATP + L-glutamine + H2O + UTP → ADP + CTP + L-glutamate + 2 H+ + phosphate | cytosol | 6.3.4.2 | 1116018.3.3024_19.peg | -
dihydoorotic acid dehydrogenase (quinone8) | (S)-dihydroorotate + Ubiquinone-8 → Orotate + Ubiquinol-8 | cytosol | 1.3.5.2 | 1116018.3.1059_12.peg | -
Orotidine-5-phosphate pyrophosphate phosphoribosyltransferase | Orotate + 5-Phospho-alpha-D-ribose 1-diphosphate → Orotidine 5-phosphate + Diphosphate | cytosol | 2.4.2.10 | 1116018.3.4141_13.peg | -
Orotidine-5-Phosphate Decarboxylase | H+ + Orotidine 5-phosphate → CO2 + UMP | cytosol | 4.1.1.23 | 1116018.3.1433_14.peg | -
dihydroorotic acid (menaquinone-8) | (S)-dihydroorotate + Menaquinone 8 → Menaquinol 8 + Orotate | cytosol | 1.3.5.2 | 1116018.3.1059_12.peg | -
Uridine Kinase (ATP:Uridine) | ATP + Uridine → ADP + H+ + UMP | cytosol | 2.7.1.213, 2.7.1.48 | EC2850400_RS12560 or WP_001295424.1 or (EC2850400_RS09315 or WP_000808376.1) | -
cytidine kinase (dCTP:Cytidine) | Cytidine + dCTP → CMP + dCDP + H+ | cytosol | 2.7.1.48 | EC2850400_RS12560 or (EC2850400_RS09315 or WP_000808376.1) | -
cytidine kinase (dUTP:Cytidine) | Cytidine + dUTP → CMP + dUDP + H+ | cytosol | 2.7.1.48 | EC2850400_RS12560 or (WP_000808376.1 or EC2850400_RS09315) | -
cytidine kinase (dATP:Cytidine) | Cytidine + dATP → CMP + dADP + H+ | cytosol | 2.7.1.48 | EC2850400_RS12560 or (EC2850400_RS09315 or WP_000808376.1) | -
cytidine kinase (dGTP:Cytidine) | Cytidine + dGTP → CMP + dGDP + H+ | cytosol | 2.7.1.48 | EC2850400_RS12560 or (WP_000808376.1 or EC2850400_RS09315) | -
cytidine kinase (dTTP:Cytidine) | Cytidine + dTTP → CMP + dTDP + H+ | cytosol | 2.7.1.48 | EC2850400_RS12560 or (EC2850400_RS09315 or WP_000808376.1) | -
uridine kinase (GTP:Uridine) | GTP + Uridine → GDP + H+ + UMP | cytosol | 2.7.1.48 | EC2850400_RS12560 or WP_001295424.1 or (EC2850400_RS09315 or WP_000808376.1) | -
uridine kinase (ITP:Uridine) | ITP(3-) + Uridine → H+ + IDP(3-) + UMP | cytosol | 2.7.1.48 | EC2850400_RS12560 or WP_001295424.1 or (EC2850400_RS09315 or WP_000808376.1) | -
uridine kinase (UTP:Uridine) | Uridine + UTP → H+ + UDP + UMP | cytosol | 2.7.1.48 | EC2850400_RS12560 or (WP_000808376.1 or EC2850400_RS09315) | -
uridine kinase (dCTP:Uridine) | dCTP + Uridine → dCDP + H+ + UMP | cytosol | 2.7.1.48 | EC2850400_RS12560 or (WP_000808376.1 or EC2850400_RS09315) | -
uridine kinase (dUTP:Uridine) | dUTP + Uridine → dUDP + H+ + UMP | cytosol | 2.7.1.48 | EC2850400_RS12560 or (EC2850400_RS09315 or WP_000808376.1) | -
uridine kinase (dATP:Uridine) | dATP + Uridine → dADP + H+ + UMP | cytosol | 2.7.1.48 | EC2850400_RS12560 or (WP_000808376.1 or EC2850400_RS09315) | -
uridine kinase (dGTP:Uridine) | dGTP + Uridine → dGDP + H+ + UMP | cytosol | 2.7.1.48 | EC2850400_RS12560 or (WP_000808376.1 or EC2850400_RS09315) | -
uridine kinase (dTTP:Uridine) | dTTP + Uridine → dTDP + H+ + UMP | cytosol | 2.7.1.48 | EC2850400_RS12560 or (EC2850400_RS09315 or WP_000808376.1) | -
yUMP synthetase | alpha-D-Ribose 5-phosphate + uracil ⇌ H2O + Pseudouridine 5-phosphate | cytosol | 4.2.1.70 | (EC2850400_RS11325 and EC2850400_RS06860) or (EC2850400_RS17395 and EC2850400_RS11940 and EC2850400_RS17825 and EC2850400_RS10255 and EC2850400_RS16860 and EC2850400_RS23145) | -

Subsystem: Pyrimidine synthesis